One subsystem of blankName (QuantitativeBiology/ai-hackathon-humangem), a genome-scale metabolic model of Homo sapiens: 157 reactions and 133 genes.

- CoA + H+ + N-arachidonoylglycine <-> arachidonyl-CoA + glycine in the mitochondria. MAR03743 (EC 2.3.1.13), encoded by GLYAT or GLYATL2 or GLYATL1. PMID 10903396, 10079066.
- 3-hydroxy-L-kynurenine + H2O + NADP+ <-> H+ + kynurenine + NADPH + O2 in the cytosol. L-Kynurenine,NADPH:oxygen oxidoreductase (3-hydroxylating) (EC 1.14.13.9), encoded by KMO.
- AKG + kynurenine -> 4-hydroxy-2-quinolinecarboxylic acid + glutamate + H2O in the cytosol. MAR04222 (EC 2.6.1.7), encoded by KYAT3 or KYAT1. PMID 10756023, 10756023.
- 3-hydroxy-L-kynurenine + AKG <-> glutamate + H2O + xanthurenate in the cytosol. MAR04246 (EC 2.6.1.7), encoded by AADAT or KYAT3 or KYAT1. PMID 10559215, 8908429.
- 3-hydroxykynurenine-O-beta-D-glucoside + AKG <-> glutamate + H2O + xanthurenate-8-O-beta-D-glucoside in the cytosol. MAR06722 (EC 2.6.1.-), encoded by GOT1L1. PMID 10409626.
- AKG + phenylalanine <-> glutamate + phenylpyruvate in the cytosol. L-Phenylalanine:2-oxoglutarate aminotransferase (EC 2.6.1.1, 2.6.1.5, 2.6.1.57), encoded by GOT1 or GOT2 or TAT.
- O2 + phenylpyruvate -> 2-hydroxyphenylacetate + CO2 in the cytosol. Phenylpyruvate:oxygen oxidoreductase (hydroxylating,decarboxylating) (EC 1.13.11.27), encoded by HPD.
- phenylpyruvate -> 2-hydroxy-3-phenylpropenoate in the cytosol. Phenylpyruvate keto-enol-isomerase (EC 5.3.2.1), encoded by MIF.
- H+ + oxo-xanthurenate <-> xanthurenate in the cytosol. MAR04248, no gene assigned. PMID 8986443, 8908429.
- H2O + kynurenine -> alanine + anthranilate + H+ in the cytosol. L-Kynurenine hydrolase (EC 3.7.1.3), encoded by KYNU. PMID 12850267, 2243296, 2732805, 377059, 501446, 6027578, 6466295.
- 2 H+ + kynurenine + UDP-glucuronate -> 3-hydroxykynurenine-O-beta-D-glucoside + UDP in the cytosol. MAR06720, no gene assigned.
- 3-hydroxykynurenine-O-beta-D-glucoside + NADH -> 4-(2-amino-3-hydroxyphenyl)-4-oxobutanoic acid-O-glucoside + NAD+ + NH3 in the cytosol. MAR06721 (EC 3.5.4.-), no gene assigned. PMID 10409626.
- 3-hydroxykynurenine-O-beta-D-glucoside + GSH <-> glutathionyl-3-hydroxykynurenine glucoside + H2O in the cytosol. MAR06723 (EC 2.5.1.18), encoded by MGST1 or GSTO2 or GSTP1 or MGST2 or GSTZ1 or GSTT2B or GSTM1 or GSTM5 or GSTM3 or MGST3 or GSTO1 or HPGDS or GSTM4 or GSTA4 or GSTA3 or GSTA5 or GSTK1 or GSTM2 or GSTA1 or GSTA2. PMID 10409626.
- 3-hydroxy-L-kynurenine + H2O -> 3-hydroxyanthranilate + alanine in the cytosol. 3-Hydroxy-L-kynurenine hydrolase (EC 3.7.1.3), encoded by KYNU.
- 2 3-hydroxyanthranilate + 4 O2 -> cinnavalininate + 4 H+ + 2 H2O2 + 2 O2- in the cytosol. MAR04227 (EC 1.11.1.6), encoded by CAT.
- 2-amino-3-carboxymuconate semialdehyde + H+ -> 2-aminomuconate semialdehyde + CO2 in the cytosol. 2-Amino-3-carboxymuconate semialdehyde carboxy-lyase (EC 4.1.1.45), encoded by ACMSD. PMID 12140278.
- 2-aminomuconate semialdehyde <-> H+ + H2O + picolinic acid in the cytosol. MAR04232, no gene assigned. PMID 9291104.
- 2-aminomuconate semialdehyde + H2O + NAD+ -> 2-aminomuconate + 2 H+ + NADH in the cytosol. 2-Aminomuconate semialdehyde:NAD+ 6-oxidoreductase (EC 1.2.1.32), no gene assigned.
- 2-aminomuconate + H2O + NADPH -> 2-oxoadipate + NADP+ + NH3 in the cytosol. MAR04235 (EC 1.5.1.-), no gene assigned.
- FAD + glutaryl-CoA + H+ -> CO2 + crotonyl-CoA + FADH2 in the mitochondria. glutaryl-CoA:electron-transfer flavoprotein 2,3-oxidoreductase (decarboxylating) (EC 1.3.8.6), encoded by GCDH. PMID 3081514.
- 3-hydroxy-L-kynurenine + AKG -> 4-(2-amino-3-hydroxyphenyl)-2,4-dioxobutanoate + glutamate in the cytosol. 3-hydroxy-L-kynurenine:2-oxoglutarate aminotransferase (EC 2.6.1.7), encoded by AADAT or KYAT3 or KYAT1. PMID 1017797.
- 4-(2-amino-3-hydroxyphenyl)-2,4-dioxobutanoate -> H2O + xanthurenate in the cytosol. MAR04245, no gene assigned. PMID 18124509, 6027578.
- 1-(1,2,3,4,5-pentahydroxypent-1-yl)-1,2,3,4-tetrahydro-beta-carboline-3-carboxylate + H2O <-> mannose + tryptophan in the cytosol. MAR06708, no gene assigned. PMID 10493906.
- O2 + tryptophan -> L-formylkynurenine in the cytosol. L-tryptophan:oxygen 2,3-oxidoreductase (decyclizing) (EC 1.13.11.11, 1.13.11.52), encoded by IDO1 or TDO2 or IDO2. PMID 10564724, 446865, 7514170.
- H2O + L-formylkynurenine -> formate + H+ + kynurenine in the cytosol. MAR04216 (EC 3.5.1.49, 3.5.1.9), encoded by AFMID.
- H2O + L-formylkynurenine -> alanine + formylanthranilate + H+ in the cytosol. Formylkynurenine hydrolase (EC 3.7.1.3), encoded by KYNU. PMID 11354681, 162555, 17334708, 1772066.
- formylanthranilate + H2O -> anthranilate + formate + H+ in the cytosol. N-Formylanthranilate amidohydrolase (EC 3.5.1.9), encoded by AFMID. PMID 4140137, 4190298.
- H+ + tryptophan -> CO2 + tryptamine in the cytosol. L-tryptophan decarboxy-lyase (EC 4.1.1.28), encoded by DDC.
- SAM + tryptamine -> H+ + N-methyltryptamine + SAH in the cytosol. S-Adenosyl-L-methionine:amine N-methyltransferase (EC 2.1.1.49), encoded by INMT.
- 1,2,3,4-tetrahydro-beta-carboline + H2O <-> formaldehyde + tryptamine in the cytosol. MAR06712, no gene assigned. PMID 8891913.
- 4,6,7-trihydroxy-1,2,3,4-tetrahydroisoquinoline + H2O <-> formaldehyde + noradrenaline in the cytosol. MAR06742, no gene assigned. PMID 8891913.
- H+ + H2O + N-methyl-4,6,7-trihydroxy-1,2,3,4-tetrahydroisoquinoline <-> adrenaline + formaldehyde in the cytosol. MAR06744, no gene assigned. PMID 8891913.
- adrenaline + H2O + O2 -> 3,4-dihydroxymandelaldehyde + H2O2 + methylamine in the cytosol. 4-[(1R)-1-Hydroxy-2-(methylamino)ethyl]-1,2-benzenediol:oxygen oxidoreductase(deaminating)(flavin-containing) (EC 1.4.3.4), encoded by MAOB or MAOA.
- 3,4-dihydroxymandelaldehyde + H2O + NAD+ -> 3,4-dihydroxymandelate + 2 H+ + NADH in the cytosol. 3,4-Dihydroxymandelaldehyde:NAD+ oxidoreductase (EC 1.2.1.5), encoded by ALDH3B1 or ALDH3A1 or ALDH3B2 or ALDH1A3. PMID 10424772, 11958479, 3466164.
- 3,4-dihydroxymandelate + SAM <-> H+ + SAH + vanillylmandelate in the cytosol. S-Adenosyl-L-methionine:catechol O-methyltransferase (EC 2.1.1.6), encoded by COMT or LRRC51.
- 3,4-dihydroxymandelaldehyde + H2O + NADP+ -> 3,4-dihydroxymandelate + 2 H+ + NADPH in the cytosol. 3,4-Dihydroxymandelaldehyde:NADP+ oxidoreductase (EC 1.2.1.5), encoded by ALDH3B1 or ALDH3A1 or ALDH3B2 or ALDH1A3. PMID 11790142, 12604221.
- 3,4-dihydroxymandelaldehyde + H+ + NADH <-> 3,4-dihydroxyphenylethyleneglycol + NAD+ in the cytosol. 3,4-dihydroxyphenylethyleneglycol:NAD+ oxidoreductase (EC 1.1.1.1), encoded by ADHFE1 or ADH6 or ADH1A or ADH7 or ADH1B or ADH5 or ADH4 or ADH1C.
- 3,4-dihydroxyphenylethyleneglycol + SAM -> 3-methoxy-4-hydroxyphenylethyleneglycol + H+ + SAH in the cytosol. S-Adenosyl-L-methionine:catechol O-methyltransferase (EC 2.1.1.6), encoded by COMT or LRRC51.
- adrenaline + SAM -> H+ + L-metanephrine + SAH in the cytosol. S-Adenosyl-L-methionine:catechol O-methyltransferase (EC 2.1.1.6), encoded by COMT or LRRC51.
- H2O + L-metanephrine + O2 -> 3-methoxy-4-hydroxyphenylglycolaldehyde + H2O2 + methylamine in the cytosol. L-Metanephrine:oxygen oxidoreductase (deaminating) (flavin-containing) (EC 1.4.3.4), encoded by MAOB or MAOA.
- 3-methoxy-4-hydroxyphenylglycolaldehyde + H2O + NAD+ -> 2 H+ + NADH + vanillylmandelate in the cytosol. 3-Methoxy-4-hydroxyphenylglycolaldehyde:NAD+ oxidoreductase (EC 1.2.1.5), encoded by ALDH3B1 or ALDH3A1 or ALDH3B2 or ALDH1A3. PMID 17379813, 18621017.
- 3-methoxy-4-hydroxyphenylglycolaldehyde + H2O + NADP+ -> 2 H+ + NADPH + vanillylmandelate in the cytosol. 3-Methoxy-4-hydroxyphenylglycolaldehyde:NADP+ oxidoreductase (EC 1.2.1.5), encoded by ALDH3B1 or ALDH3A1 or ALDH3B2 or ALDH1A3. PMID 17379813, 18621017.
- adrenaline + O2 -> adrenochrome + H+ + 2 H2O in the cytosol. MAR06818, no gene assigned.
- adrenochrome-O-semiquinone + H+ + NADP+ <-> adrenochrome + NADPH in the cytosol. MAR06819 (EC 1.6.5.5), encoded by CRYZ. PMID 9164836.
- 5-S-glutathionyl-adrenochrome hydroquinone <-> adrenochrome + GSH in the cytosol. MAR06820 (EC 2.5.1.18), encoded by MGST1 or GSTO2 or GSTP1 or MGST2 or GSTZ1 or GSTT2B or GSTM1 or GSTM5 or GSTM3 or MGST3 or GSTO1 or HPGDS or GSTM4 or GSTA4 or GSTA3 or GSTA5 or GSTK1 or GSTM2 or GSTA1 or GSTA2. PMID 9164836, 9038184.
- 5-S-glutathionyl-dopamine <-> dopamine-O-quinone + GSH in the cytosol. MAR06811 (EC 2.5.1.18), encoded by MGST1 or GSTO2 or GSTP1 or MGST2 or GSTZ1 or GSTT2B or GSTM1 or GSTM5 or GSTM3 or MGST3 or GSTO1 or HPGDS or GSTM4 or GSTA4 or GSTA3 or GSTA5 or GSTK1 or GSTM2 or GSTA1 or GSTA2. PMID 9164836, 10903891.
- dopamine-O-quinone + H2O2 -> dopaminochrome + H+ + 2 H2O in the cytosol. MAR06813 (EC 1.11.1.7, 1.11.1.8, 1.11.2.2), encoded by MPO or TPO or PRDX6 or EPX or LPO.
- aminochrome-O-semiquinone + NADP+ <-> dopaminochrome + NADPH in the cytosol. MAR06814 (EC 1.6.5.5), encoded by CRYZ.
- 5-S-glutathionyl-aminochrome reduced <-> dopaminochrome + GSH in the cytosol. MAR06815 (EC 2.5.1.18), encoded by MGST1 or GSTO2 or GSTP1 or MGST2 or GSTZ1 or GSTT2B or GSTM1 or GSTM5 or GSTM3 or MGST3 or GSTO1 or HPGDS or GSTM4 or GSTA4 or GSTA3 or GSTA5 or GSTK1 or GSTM2 or GSTA1 or GSTA2. PMID 9503014, 8307579, 9480897, 9480897, 2034681, 2345169, 2345169, 8276420, 8473333, 1885604, 7587384, 8617495, 7789971, 9396740, 9417084, 8703034, 9278457, 10783391, 12618591, 12618591, 12042665, 12720545, 14742434.
- dopaminochrome + H+ + NADPH <-> leukoaminochrome + NADP+ in the cytosol. MAR06817 (EC 1.6.5.5), encoded by CRYZ. PMID 9164836.
- 5-S-glutathionyl-noradrenochrome hydroquinone <-> GSH + noradrenochrome in the cytosol. MAR06824 (EC 2.5.1.18), encoded by MGST1 or GSTO2 or GSTP1 or MGST2 or GSTZ1 or GSTT2B or GSTM1 or GSTM5 or GSTM3 or MGST3 or GSTO1 or HPGDS or GSTM4 or GSTA4 or GSTA3 or GSTA5 or GSTK1 or GSTM2 or GSTA1 or GSTA2. PMID 9038184, 9164836.
- 5-S-glutathionyl-L-dopa <-> GSH + L-dopaquinone in the cytosol. MAR06883 (EC 2.5.1.18), encoded by MGST1 or GSTO2 or GSTP1 or MGST2 or GSTZ1 or GSTT2B or GSTM1 or GSTM5 or GSTM3 or MGST3 or GSTO1 or HPGDS or GSTM4 or GSTA4 or GSTA3 or GSTA5 or GSTK1 or GSTM2 or GSTA1 or GSTA2. PMID 10903891, 10903891, 10903891, 10903891.
- 5-S-glutathionyl-dopachrome hydroquinone <-> GSH + L-dopachrome in the cytosol. MAR06886 (EC 2.5.1.18), encoded by MGST1 or GSTO2 or GSTP1 or MGST2 or GSTZ1 or GSTT2B or GSTM1 or GSTM5 or GSTM3 or MGST3 or GSTO1 or HPGDS or GSTM4 or GSTA4 or GSTA3 or GSTA5 or GSTK1 or GSTM2 or GSTA1 or GSTA2. PMID 10903891.
- 2-carboxy-2,3-dihydro-5,6-dihydroxyindole + L-dopaquinone <-> L-dopa + L-dopachrome in the cytosol. MAR06876, no gene assigned. PMID 11744399.
- L-dopa + SAM -> 3-O-methyldopa + H+ + SAH in the cytosol. MAR06730 (EC 2.1.1.6), encoded by COMT or LRRC51. PMID 12075857.
- H+ + L-dopa -> CO2 + dopamine in the cytosol. 3,4-Dihydroxy-L-phenylalanine carboxy-lyase (EC 4.1.1.28), encoded by DDC.
- H2O + salsolinol <-> acetaldehyde + dopamine in the cytosol. MAR06734, no gene assigned. PMID 8891913, 10556560, 8891913, 10556560, 8891913, 10556560.
- 3-methoxytyramine + acetaldehyde <-> H2O + N-methylsalsolinol in the cytosol. MAR06765, no gene assigned. PMID 8891913, 10556560, 8891913, 8891913, 10556560, 10556560.
- H2O + salsolinol-1-carboxylate <-> dopamine + pyruvate in the cytosol. MAR06738, no gene assigned. PMID 10556560, 10556560, 8891914, 8891914, 8891914, 10556560.
- ascorbate + dopamine + O2 -> dehydroascorbic acid + H2O + noradrenaline in the cytosol. dopamine,ascorbate:oxygen oxidoreductase (beta-hydroxylating) (EC 1.14.17.1), encoded by DBH.
- noradrenaline + SAM -> adrenaline + H+ + SAH in the cytosol. S-Adenosyl-L-methionine:phenylethanolamine N-methyltransferase (EC 2.1.1.28), encoded by PNMT.
- noradrenaline + SAM -> H+ + normetanephrine + SAH in the cytosol. S-Adenosyl-L-methionine:catechol O-methyltransferase (EC 2.1.1.6), encoded by COMT or LRRC51.
- H2O + normetanephrine + O2 -> 3-methoxy-4-hydroxyphenylglycolaldehyde + H+ + H2O2 + NH3 in the cytosol. L-Normetanephrine:oxygen oxidoreductase (deaminating) (copper-containing) (EC 1.4.3.4), encoded by MAOB or MAOA.
- H2O + noradrenaline + O2 -> 3,4-dihydroxymandelaldehyde + H+ + H2O2 + NH3 in the cytosol. 4-[(1R)-2-Amino-1-hydroxyethyl]-1,2-benzenediol:oxygen oxidoreductase(deaminating)(flavin-containing) (EC 1.4.3.4), encoded by MAOB or MAOA.
- noradrenaline -> 5 H+ + noradrenochrome in the cytosol. MAR06822, no gene assigned.
- H+ + NADP+ + noradrenochrome-O-semiquinone <-> NADPH + noradrenochrome in the cytosol. MAR06823 (EC 1.6.5.5), encoded by CRYZ. PMID 9164836.
- dopamine + H2O + O2 -> 3,4-dihydroxyphenylacetaldehyde + H+ + H2O2 + NH3 in the cytosol. 4-(2-aminoethyl)-1,2-benzenediol:oxygen oxidoreductase(deaminating)(flavin-containing) (EC 1.4.3.4, 1.4.3.6, 1.4.3.21, 1.4.3.22), encoded by AOC1 or MAOB or AOC3 or AOC2 or MAOA.
- 3,4-dihydroxyphenylacetaldehyde + dopamine <-> H2O + norlaudanosoline in the cytosol. 3,4-Dihydroxyphenylacetaldehyde hydro-lyase (adding dopamine) (EC 4.2.1.78), no gene assigned. PMID 8891913, 10556560, 8891913, 8891913, 10556560, 10556560.
- 3,4-dihydroxyphenylacetaldehyde + H2O + NAD+ -> 3,4-dihydroxyphenylacetate + 2 H+ + NADH in the cytosol. 3,4-dihydroxyphenylacetaldehyde:NAD+ oxidoreductase (EC 1.2.1.5), encoded by ALDH3B1 or ALDH3A1 or ALDH3B2 or ALDH1A3.
- 3,4-dihydroxyphenylacetate + SAM -> H+ + homovanillate + SAH in the cytosol. S-Adenosyl-L-methionine:catechol O-methyltransferase (EC 2.1.1.6), encoded by COMT or LRRC51.
- 3,4-dihydroxyphenylacetaldehyde + H2O + NADP+ -> 3,4-dihydroxyphenylacetate + 2 H+ + NADPH in the cytosol. 3,4-Dihydroxyphenylacetaldehyde:NADP+ oxidoreductase (EC 1.2.1.5), encoded by ALDH3B1 or ALDH3A1 or ALDH3B2 or ALDH1A3.
- dopamine + SAM -> 3-methoxytyramine + H+ + SAH in the cytosol. S-Adenosyl-L-methionine:catechol O-methyltransferase (EC 2.1.1.6), encoded by COMT or LRRC51.
- 3-methoxytyramine + H2O + O2 -> 3-methoxy-4-hydroxyphenylacetaldehyde + H+ + H2O2 + NH3 in the cytosol. 3-Methoxytyramine:oxygen oxidoreductase (deaminating) (copper-containing) (EC 1.4.3.4), encoded by MAOB or MAOA.
- 3-methoxy-4-hydroxyphenylacetaldehyde + H2O + NAD+ -> 2 H+ + homovanillate + NADH in the cytosol. 3-Methoxy-4-hydroxyphenylacetaldehyde:NAD+ oxidoreductase (EC 1.2.1.5), encoded by ALDH3B1 or ALDH3A1 or ALDH3B2 or ALDH1A3. PMID 17379813, 18621017.
- 3-methoxy-4-hydroxyphenylacetaldehyde + H2O + NADP+ -> 2 H+ + homovanillate + NADPH in the cytosol. 3-Methoxy-4-hydroxyphenylacetaldehyde:NADP+ oxidoreductase (EC 1.2.1.5), encoded by ALDH3B1 or ALDH3A1 or ALDH3B2 or ALDH1A3. PMID 1898068.
- 6,7-dihydroxy-1,2,3,4-tetrahydroisoquinoline + H2O <-> dopamine + formaldehyde in the cytosol. MAR06807, no gene assigned. PMID 8891913.
- dopamine + H2O2 -> dopamine-O-quinone + 2 H2O in the cytosol. MAR06808 (EC 1.11.1.7), encoded by PRDX6 or EPX or PXDN or LPO. PMID 9164836.
- 5-(S-L-cysteinyl)-dopaquinone + L-dopa <-> 5-S-cysteinyldopa + L-dopaquinone in the cytosol. MAR06878, no gene assigned. PMID 10903891, 10903891, 10903891.
- 5-S-cysteinyldopa <-> cysteine + L-dopaquinone in the cytosol. MAR06877, no gene assigned. PMID 8931873, 8819121, 8819121, 8931873, 8819121, 8931873.
- 2-carboxy-2,3-dihydro-5,6-dihydroxyindole + H+ <-> L-dopaquinone in the cytosol. MAR06875, no gene assigned. PMID 11744399.
- 1,4-benzothiazine-O-quinonimine + 5-S-cysteinyldopa <-> 3,4-dihydro-1,4-benzothiazine-3-carboxylate + 5-(S-L-cysteinyl)-dopaquinone in the cytosol. MAR06880, no gene assigned. PMID 10490271, 10806337.
- 3,4-dihydro-1,4-benzothiazine-3-carboxylate -> benzothiazine + CO2 + H+ in the cytosol. MAR06881, no gene assigned. PMID 10806337, 10490271.
- 3,5-dihydroxy-3,4-dihydro-1,4-benzothiazine <-> benzothiazine + H2O in the cytosol. MAR06882, no gene assigned. PMID 10806337, 10490271.
- 1,4-benzothiazine-O-quinonimine + H+ + H2O <-> 5-(S-L-cysteinyl)-dopaquinone in the cytosol. MAR06879, no gene assigned. PMID 10490271, 10806337.
- L-dopachrome + NADPH <-> dopachrome-O-semiquinone + H+ + NADP+ in the cytosol. MAR06885 (EC 1.6.5.5), encoded by CRYZ. PMID 12582999, 10903891, 10903891, 12582999, 10903891, 12582999, 10903891, 12582999.
- L-dopachrome -> 5,6-dihydroxyindole-2-carboxylate in the cytosol. L-Dopachrome delta7-delta2-isomerase (EC 5.3.3.12), encoded by DCT.
- 5,6-dihydroxyindole-2-carboxylate + O2 -> 5,6-indolequinone-2-carboxylate + H2O2 in the cytosol. MAR06889 (EC 1.1.3.-, 1.14.18.1), encoded by TYR or TYRP1. PMID 11171088, 11171088.
- H2O + O2 + tryptamine -> H+ + H2O2 + indole-3-acetaldehyde + NH3 in the cytosol. Tryptamine:oxygen oxidoreductase(deaminating) (EC 1.4.3.4, 1.4.3.22), encoded by AOC1 or MAOB or MAOA.
- H2O + indole-3-acetaldehyde + NAD+ -> 2 H+ + indoleacetate + NADH in the cytosol. Indole-3-acetaldehyde:NAD+ oxidoreductase (EC 1.2.1.3), encoded by ALDH3A2 or ALDH2 or ALDH1B1 or ALDH9A1 or ALDH7A1.
- indoleacetate + SAM -> methyl-indole-3-acetate + SAH in the cytosol. S-adenosyl-L-methionine:(indol-3-yl)acetate O-methyltransferase (EC 2.1.1.6), encoded by COMT or LRRC51. PMID 8527006.
- beta-carboline + 2 H2O <-> tryptophan in the cytosol. MAR06709, no gene assigned.
- 5-hydroxy-L-tryptophan + O2 -> 5-hydroxy-N-formylkynurenine in the cytosol. 5-hydroxy-L-tryptophan:oxygen 2,3-dioxygenase (indole-decyclizing) (EC 1.13.11.52), encoded by IDO1 or IDO2.
- 5-hydroxy-N-formylkynurenine + H2O -> 5-hydroxykynurenine + formate + H+ in the cytosol. Aryl-formylamine amidohydrolase (EC 3.5.1.9), encoded by AFMID.
- 5-hydroxykynurenine + H+ -> 5-hydroxykynurenamine + CO2 in the cytosol. 5-Hydroxykynurenamine decarboxy-lyase (EC 4.1.1.28), encoded by DDC.
- 5-hydroxykynurenamine + O2 -> 4,6-dihydroxyquinoline + H+ + H2O2 + NH3 in the cytosol. 5-Hydroxykynurenamine:oxygen oxidoreductase(deaminating)(flavin-containing) (EC 1.4.3.4), encoded by MAOB or MAOA.
- salsolinol + SAM -> H+ + SAH + salsoline in the cytosol. MAR06735 (EC 2.1.1.6), encoded by COMT or LRRC51. PMID 8891913, 10556560, 8891913, 10556560, 10556560, 8891913, 8891913, 10556560.
- salsolinol + SAM -> H+ + N-methylsalsolinol + SAH in the cytosol. MAR06736 (EC 2.1.1.6), encoded by COMT or LRRC51. PMID 10556560, 8891913, 10556560, 8891913, 10556560, 8891913, 10556560, 8891913.
- salsolinol-1-carboxylate + SAM -> H+ + SAH + salsoline-1-carboxylate in the cytosol. MAR06739 (EC 2.1.1.6), encoded by COMT or LRRC51. PMID 8891913, 10556560, 10556560, 8891913, 10556560, 10556560, 8891913, 8891913.
- salsolinol-1-carboxylate -> 1,2-dehydrosalsolinol + CO2 + 2 H+ in the cytosol. MAR06740 (EC 4.1.1.28), encoded by DDC. PMID 10556560, 8891913, 10556560, 8891913, 10556560, 8891913, 10556560, 8891913.
- 4-hydroxy-3-nitrophenylacetate + 2 H+ <-> 4-hydroxyphenylacetate + nitrite in the cytosol. MAR06792, no gene assigned. PMID 9586954.
- 3,5,3-triiodo-L-thyronine-beta-D-glucuronoside + H+ + UDP <-> triiodothyronine + UDP-glucuronate in the cytosol. MAR06798 (EC 2.4.1.17), encoded by UGT2B10 or UGT2A3 or UGT2B28 or UGT3A1 or UGT2B4 or UGT1A6 or UGT3A2 or UGT2B7 or UGT2A1 or UGT2B15 or UGT2B17 or UGT2B11 or UGT1A5 or UGT1A9 or UGT1A1 or UGT1A8 or UGT1A10 or UGT1A3 or UGT1A7 or UGT1A4. PMID 7263841, 8405382.
- 3,3-diiodo-L-thyronine + iodide + NADP+ <-> NADPH + triiodothyronine in the cytosol. MAR06826 (EC 1.97.1.10, 1.97.1.11), encoded by DIO3 or DIO2 or DIO1.
- 3,5-diiodo-L-thyronine + iodide + NADP+ <-> NADPH + triiodothyronine in the cytosol. MAR06840 (EC 1.97.1.10), encoded by DIO2 or DIO1.
- iodide + NADP+ + triiodothyronine <-> NADPH + thyroxine in the cytosol. 3,3',5-triiodo-L-thyronine,iodide:acceptor oxidoreductase (iodinating) (EC 1.97.1.10), encoded by DIO2 or DIO1.
- 3,5,3,5-tetraiodo-L-thyronine-beta-D-glucuronoside + H+ + UDP <-> thyroxine + UDP-glucuronate in the cytosol. MAR06800 (EC 2.4.1.17), encoded by UGT2B10 or UGT2A3 or UGT2B28 or UGT3A1 or UGT2B4 or UGT1A6 or UGT3A2 or UGT2B7 or UGT2A1 or UGT2B15 or UGT2B17 or UGT2B11 or UGT1A5 or UGT1A9 or UGT1A1 or UGT1A8 or UGT1A10 or UGT1A3 or UGT1A7 or UGT1A4. PMID 7263841, 8405382.
- 3,3-diiodo-L-thyronine + UDP-glucuronate -> 3,3-diiodo-L-thyronine-beta-D-glucuronoside + H+ + UDP in the cytosol. MAR06828 (EC 2.4.1.17), encoded by UGT2B10 or UGT2A3 or UGT2B28 or UGT3A1 or UGT2B4 or UGT1A6 or UGT3A2 or UGT2B7 or UGT2A1 or UGT2B15 or UGT2B17 or UGT2B11 or UGT1A5 or UGT1A9 or UGT1A1 or UGT1A8 or UGT1A10 or UGT1A3 or UGT1A7 or UGT1A4. PMID 7263841.
- 3,3,5-triiodo-L-thyronine-beta-D-glucuronoside + H+ + UDP <-> reverse triiodthyronine + UDP-glucuronate in the cytosol. MAR06836 (EC 2.4.1.17), encoded by UGT2B10 or UGT2A3 or UGT2B28 or UGT3A1 or UGT2B4 or UGT1A6 or UGT3A2 or UGT2B7 or UGT2A1 or UGT2B15 or UGT2B17 or UGT2B11 or UGT1A5 or UGT1A9 or UGT1A1 or UGT1A8 or UGT1A10 or UGT1A3 or UGT1A7 or UGT1A4. PMID 1339448, 7263841, 8405382.
- 3,3-diiodo-L-thyronine + iodide + NADP+ <-> NADPH + reverse triiodthyronine in the cytosol. MAR06834 (EC 1.97.1.10), encoded by DIO2 or DIO1.
- PAPS + reverse triiodthyronine -> 3,5,3-triiodothyronine-4-sulfate + H+ + PAP in the cytosol. MAR06838 (EC 2.8.2.-), encoded by SULT1B1 or SULT1C2. PMID 10199779, 9463486, 8767510, 11397879, 12039030.
- 3,5,3-triiodothyronine-4-sulfate + H2O -> H+ + reverse triiodthyronine + sulfate in the cytosol. MAR06839 (EC 3.1.6.2), encoded by STS. PMID 3988241, 8767510, 2765556, 7263841, 11861502.
- 3,5-diiodo-L-thyronine-beta-D-glucuronoside + H+ + UDP <-> 3,5-diiodo-L-thyronine + UDP-glucuronate in the cytosol. MAR06842 (EC 2.4.1.17), encoded by UGT2B10 or UGT2A3 or UGT2B28 or UGT3A1 or UGT2B4 or UGT1A6 or UGT3A2 or UGT2B7 or UGT2A1 or UGT2B15 or UGT2B17 or UGT2B11 or UGT1A5 or UGT1A9 or UGT1A1 or UGT1A8 or UGT1A10 or UGT1A3 or UGT1A7 or UGT1A4. PMID 3988241, 7263841, 8333863.
- 3,5-diiodo-L-thyronine + PAPS -> 3,5-diiodo-L-thyronine-4-O-sulfate + H+ + PAP in the cytosol. MAR06844 (EC 2.8.2.-), encoded by SULT1B1 or SULT1C2. PMID 10199779, 9463486, 8767510, 11397879, 12039030.
- 3,5-diiodo-L-thyronine-4-O-sulfate + H2O -> 3,5-diiodo-L-thyronine + H+ + sulfate in the cytosol. MAR06845 (EC 3.1.6.2), encoded by STS. PMID 3988241, 8767510, 2765556, 7263841, 11861502.
- 3,5-diiodo-L-thyronine + NADPH <-> 3-monoiodo-L-thyronine + iodide + NADP+ in the cytosol. MAR06848 (EC 1.97.1.10), encoded by DIO2 or DIO1.
- 3-monoiodo-L-thyronine + PAPS -> 3-monoiodo-L-thyronine-4-O-sulfate + H+ + PAP in the cytosol. MAR06850 (EC 2.8.2.-), encoded by SULT1B1 or SULT1C2. PMID 10199779, 9463486, 8767510, 11397879, 12039030.
- 3-monoiodo-L-thyronine-4-O-sulfate + H2O -> 3-monoiodo-L-thyronine + H+ + sulfate in the cytosol. MAR06851 (EC 3.1.6.2), encoded by STS. PMID 3988241, 8767510, 2765556, 7263841, 11861502.
- 2 H+ + N,N-dimethylindoliumolate <-> N,N-dimethyldopaminequinone in the cytosol. MAR06806, no gene assigned. PMID 10620346.
- 3,3-diiodo-L-thyronine + UDP-glucuronate -> 3,3-diiodo-L-thyronine-beta-D-glucuronoside + H+ + UDP in the endoplasmic reticulum. MAR06830 (EC 2.4.1.17), encoded by UGT2B10 or UGT2A3 or UGT2B28 or UGT3A1 or UGT2B4 or UGT1A6 or UGT3A2 or UGT2B7 or UGT2A1 or UGT2B15 or UGT2B17 or UGT2B11 or UGT1A5 or UGT1A9 or UGT1A1 or UGT1A8 or UGT1A10 or UGT1A3 or UGT1A7 or UGT1A4. PMID 7263841.
- 3,5-diiodo-L-thyronine + UDP-glucuronate -> 3,5-diiodo-L-thyronine-beta-D-glucuronoside + H+ + UDP in the endoplasmic reticulum. MAR06843 (EC 2.4.1.17), encoded by UGT2B10 or UGT2A3 or UGT2B28 or UGT3A1 or UGT2B4 or UGT1A6 or UGT3A2 or UGT2B7 or UGT2A1 or UGT2B15 or UGT2B17 or UGT2B11 or UGT1A5 or UGT1A9 or UGT1A1 or UGT1A8 or UGT1A10 or UGT1A3 or UGT1A7 or UGT1A4. PMID 3988241, 7263841, 8333863.
- 3,5-diiodo-L-thyronine + NADPH <-> 3-monoiodo-L-thyronine + iodide + NADP+ in the endoplasmic reticulum. MAR06849 (EC 1.97.1.10), encoded by DIO2 or DIO1.
- 3,3-diiodo-L-thyronine + iodide + NADP+ <-> NADPH + triiodothyronine in the endoplasmic reticulum. MAR06827 (EC 1.97.1.10, 1.97.1.11), encoded by DIO3 or DIO2 or DIO1.
- triiodothyronine + UDP-glucuronate -> 3,5,3-triiodo-L-thyronine-beta-D-glucuronoside + H+ + UDP in the endoplasmic reticulum. MAR06799 (EC 2.4.1.17), encoded by UGT2B10 or UGT2A3 or UGT2B28 or UGT3A1 or UGT2B4 or UGT1A6 or UGT3A2 or UGT2B7 or UGT2A1 or UGT2B15 or UGT2B17 or UGT2B11 or UGT1A5 or UGT1A9 or UGT1A1 or UGT1A8 or UGT1A10 or UGT1A3 or UGT1A7 or UGT1A4. PMID 7263841, 8405382.
- 3,5-diiodo-L-thyronine + iodide + NADP+ <-> NADPH + triiodothyronine in the endoplasmic reticulum. MAR06841 (EC 1.97.1.10), encoded by DIO2 or DIO1.
- iodide + NADP+ + triiodothyronine <-> NADPH + thyroxine in the endoplasmic reticulum. 3,3',5-triiodo-L-thyronine,iodide:acceptor oxidoreductase (iodinating) (EC 1.97.1.10), encoded by DIO2 or DIO1.
- thyroxine + UDP-glucuronate -> 3,5,3,5-tetraiodo-L-thyronine-beta-D-glucuronoside + H+ + UDP in the endoplasmic reticulum. MAR06801 (EC 2.4.1.17), encoded by UGT2B10 or UGT2A3 or UGT2B28 or UGT3A1 or UGT2B4 or UGT1A6 or UGT3A2 or UGT2B7 or UGT2A1 or UGT2B15 or UGT2B17 or UGT2B11 or UGT1A5 or UGT1A9 or UGT1A1 or UGT1A8 or UGT1A10 or UGT1A3 or UGT1A7 or UGT1A4. PMID 7263841, 8405382.
- 3,3-diiodo-L-thyronine + iodide + NADP+ <-> NADPH + reverse triiodthyronine in the endoplasmic reticulum. MAR06835 (EC 1.97.1.10), encoded by DIO2 or DIO1.
- reverse triiodthyronine + UDP-glucuronate -> 3,3,5-triiodo-L-thyronine-beta-D-glucuronoside + H+ + UDP in the endoplasmic reticulum. MAR06837 (EC 2.4.1.17), encoded by UGT2B10 or UGT2A3 or UGT2B28 or UGT3A1 or UGT2B4 or UGT1A6 or UGT3A2 or UGT2B7 or UGT2A1 or UGT2B15 or UGT2B17 or UGT2B11 or UGT1A5 or UGT1A9 or UGT1A1 or UGT1A8 or UGT1A10 or UGT1A3 or UGT1A7 or UGT1A4. PMID 1339448, 7263841, 8405382.
- O2 + phenylalanine -> 2-phenylacetamide + CO2 + H2O in the cytosol. L-phenylalanine:oxygen 2-oxidoreductase (decarboxylating) (EC 1.11.1.7), encoded by PRDX6 or EPX or PXDN or LPO.
- 2-phenylacetamide + H2O -> H+ + NH3 + phenylacetate in the cytosol. 2-phenylacetamide amidohydrolase (EC 3.5.1.4), encoded by FAAH2.
- ATP + CoA + phenylacetate -> AMP + phenylacetyl-CoA + PPi in the cytosol. Phenylacetate:CoA ligase, no gene assigned.
- glutamine + phenylacetyl-CoA -> CoA + phenylacetylglutamine in the cytosol. Phenylacetyl-CoA:L-glutamine alpha-N-phenylacetyltransferase, no gene assigned.
- glycine + phenylacetyl-CoA -> CoA + H+ + phenylacetylglycine in the cytosol. phenylacetyl-CoA:glycine N-phenylacetyltransferase (EC 2.3.1.13), encoded by GLYAT.
- O2 + phenylalanine + tetrahydrobiopterin -> 4alpha-hydroxytetrahydrobiopterin + tyrosine in the cytosol. L-phenylalanine,tetrahydrobiopterin:oxygen oxidoreductase(4-hydroxylating) (EC 1.14.16.1), encoded by PAH.
- O2 + tetrahydrobiopterin + tyrosine -> dihydrobiopterin + H2O + L-dopa in the cytosol. L-Tyrosine,tetrahydrobiopterin:oxygen oxidoreductase (3-hydroxylating) (EC 1.14.16.2), encoded by TH.
- 2 H+ + O2 + tyrosine -> H2O + L-dopa in the cytosol. L-Tyrosine:oxygen oxidoreductase (EC 1.14.18.1), encoded by TYR.
- AKG + tyrosine -> 4-hydroxyphenylpyruvate + glutamate in the cytosol. L-tyrosine:2-oxoglutarate aminotransferase (EC 2.6.1.1, 2.6.1.5, 2.6.1.57), encoded by GOT1 or GOT2 or TAT. PMID 15865, 3207426, 4396841, 7719646, 7999802.
- 4-hydroxyphenylpyruvate -> 2-hydroxy-3-(4-hydroxyphenyl)propenoate in the cytosol. 3-(4-Hydroxyphenyl)pyruvate keto-enol-isomerase (EC 5.3.2.1), encoded by MIF.
- 4-hydroxyphenylpyruvate + O2 -> CO2 + homogentisate in the cytosol. 4-Hydroxyphenylpyruvate:oxygen oxidoreductase (hydroxylating,decarboxylating) (EC 1.13.11.27), encoded by HPD. PMID 2014797, 3037254, 4627454.
- homogentisate + O2 -> 4-maleylacetoacetate + H+ in the cytosol. Homogentisate:oxygen 1,2-oxidoreductase (decyclizing) (EC 1.13.11.5), encoded by HGD. PMID 7705358, 9244427.
- 4-maleylacetoacetate -> fumarylacetoacetate in the cytosol. 4-Maleylacetoacetate cis-trans-isomerase (EC 5.2.1.2), encoded by GSTZ1.
- fumarylacetoacetate + H2O -> acetoacetate + fumarate + H+ in the cytosol. 4-fumarylacetoacetate fumarylhydrolase (EC 3.7.1.2), encoded by FAH. PMID 8364576.
- 4-hydroxyphenylpyruvate + H+ + NADH -> 4-hydroxyphenyllactate + NAD+ in the cytosol. MAR06782 (EC 1.1.1.222, 1.1.1.237), no gene assigned.
- 4-hydroxyphenyllactate -> 4-coumarate + H2O in the cytosol. 3-(4-hydroxyphenyl)lactate hydro-lyase (4-coumarate-forming), no gene assigned.
- 4-coumarate + ATP + CoA -> 4-coumaroyl-CoA + AMP + PPi in the cytosol. 4-Coumarate:CoA ligase (AMP-forming) (EC 6.2.1.12), no gene assigned.
- 4-coumaroyl-CoA + CoA + H2O + NAD+ -> 4-hydroxybenzoyl-CoA + acetyl-CoA + H+ + NADH in the cytosol. MAR06785, no gene assigned.
- 4-hydroxybenzoyl-CoA + H2O -> 4-hydroxybenzoate + CoA + H+ in the cytosol. 4-Hydroxybenzoyl-CoA hydrolase (EC 3.1.2.23), no gene assigned.
- H2O + O2 + tyrosine -> 4-hydroxyphenylpyruvate + H+ + H2O2 + NH3 in the cytosol. L-Tyrosine:oxygen oxidoreductase (deaminating) (EC 1.4.3.2), encoded by IL4I1. PMID 15865, 3207426, 4396841, 7719646, 7999802.
- H+ + tyrosine -> CO2 + tyramine in the cytosol. L-tyrosine carboxy-lyase (tyramine-forming) (EC 4.1.1.28), encoded by DDC.
- SAM + tyramine -> H+ + N-methyltyramine + SAH in the cytosol. S-Adenosyl-L-methionine:tyramine N-methyltransferase (EC 2.1.1.49, 2.1.1.6), encoded by COMT or LRRC51 or INMT. PMID 9813302, 10552930.
- N-methyltyramine + SAM -> H+ + hordenine + SAH in the cytosol. MAR06802 (EC 2.1.1.-), no gene assigned.
- hordenine + O2 -> H2O + N,N-dimethyldopaminequinone in the cytosol. MAR06803 (EC 1.14.18.1), encoded by TYR. PMID 10620346.
- H2O + O2 + tyramine -> 4-hydroxyphenylacetaldehyde + H+ + H2O2 + NH3 in the cytosol. tyramine:oxygen oxidoreductase(deaminating)(flavin-containing) (EC 1.4.3.4, 1.4.3.21), encoded by AOC1 or MAOB or AOC3 or AOC2 or MAOA.
- 4-hydroxyphenylacetaldehyde + H2O + NAD+ -> 4-hydroxyphenylacetate + 2 H+ + NADH in the cytosol. 4-hydroxyphenylacetaldehyde:NAD+ oxidoreductase (EC 1.2.1.5), encoded by ALDH3B1 or ALDH3A1 or ALDH3B2 or ALDH1A3.
- 4-hydroxyphenylacetaldehyde + H2O + NADP+ -> 4-hydroxyphenylacetate + 2 H+ + NADPH in the cytosol. 4-Hydroxyphenylacetaldehyde:NADP+ oxidoreductase (EC 1.2.1.5), encoded by ALDH3B1 or ALDH3A1 or ALDH3B2 or ALDH1A3.
- O2 + tyrosine -> H2O + L-dopaquinone in the cytosol. L-Tyrosine,L-dopa:oxygen oxidoreductase (EC 1.14.18.1), encoded by TYR.
- 3,3-diiodo-L-thyronine + PAPS -> 3,3-diiodo-L-thyronine-4-O-sulfate + H+ + PAP in the cytosol. MAR06829 (EC 2.8.2.-), encoded by NDST1 or UST or CHST10 or CHST8 or SULT4A1 or CHST5 or HS6ST1 or NDST4 or CHST4 or CHST7 or HS2ST1 or CHST9 or GAL3ST2 or NDST3 or NDST2 or HS6ST2 or SULT1B1 or CHST2 or GAL3ST3 or CHST6 or HS6ST3 or GAL3ST4 or SULT1C4 or SULT1C2. PMID 10199779, 9463486, 8767510, 11397879, 12039030.
- 3,3-diiodo-L-thyronine-4-O-sulfate + H2O -> 3,3-diiodo-L-thyronine + H+ + sulfate in the cytosol. MAR06831 (EC 3.1.6.2), encoded by STS. PMID 8767510, 2765556, 7263841, 11861502, 3988241.

Genes: GLYAT, GLYATL2, GLYATL1, IDO1, TDO2, IDO2, AFMID, KYNU, KMO, KYAT3, KYAT1, CAT, ACMSD, GCDH, AADAT, DDC, INMT, AOC1, MAOB, MAOA, ALDH3A2, ALDH2, ALDH1B1, ALDH9A1, ALDH7A1, COMT, LRRC51, GOT1L1, MGST1, GSTO2, GSTP1, MGST2, GSTZ1, GSTT2B, GSTM1, GSTM5, GSTM3, MGST3, GSTO1, HPGDS, GSTM4, GSTA4, GSTA3, GSTA5, GSTK1, GSTM2, GSTA1, GSTA2, GOT1, GOT2, TAT, HPD, MIF, TH, TYR, DBH, PNMT, ALDH3B1, ALDH3A1, ALDH3B2, ALDH1A3, ADHFE1, ADH6, ADH1A, ADH7, ADH1B, ADH5, ADH4, ADH1C, AOC3, AOC2, IL4I1, HGD, FAH, UGT2B10, UGT2A3, UGT2B28, UGT3A1, UGT2B4, UGT1A6, UGT3A2, UGT2B7, UGT2A1, UGT2B15, UGT2B17, UGT2B11, UGT1A5, UGT1A9, UGT1A1, UGT1A8, UGT1A10, UGT1A3, UGT1A7, UGT1A4, PRDX6, EPX, PXDN, LPO, MPO, TPO, CRYZ, DIO3, DIO2, DIO1, NDST1, UST, CHST10, CHST8, SULT4A1, CHST5, HS6ST1, NDST4, CHST4, CHST7, HS2ST1, CHST9, GAL3ST2, NDST3, NDST2, HS6ST2, SULT1B1, CHST2, GAL3ST3, CHST6, HS6ST3, GAL3ST4, SULT1C4, SULT1C2, STS, DCT, TYRP1, FAAH2, PAH

Subsystem: Phenylalanine, tyrosine and tryptophan biosynthesis